AGORA2 Escherichia coli KTE226: Tryptophan metabolism
Organism: Escherichia coli KTE226
18 reactions and 29 genes.

1. 5-Hydroxy-L-Tryptophan Decarboxy-Lyase (5HLTDL), EC 4.1.1.28
   5-hydroxy-L-tryptophan + H+ => CO2 + Serotonin  (cytosol)
   Genes: A17Q_RS21155 or WP_001005579.1

2. 5-Hydroxykynurenamine Decarboxy-Lyase (5HXKYNDCL), EC 4.1.1.28
   5-hydroxykynurenine + H+ => 5-Hydroxykynurenamine + CO2  (cytosol)
   Genes: A17Q_RS21155 or WP_001005579.1

3. Acetyl Coenzyme A C-Acetyltransferase (ACACT1r), EC 2.3.1.9
   2 Acetyl-CoA <=> Acetoacetyl-CoA + CoA  (cytosol)
   Genes: (A17Q_RS00180 or WP_000438745.1 or A17Q_RS08070 or WP_000531944.1) or (WP_000656011.1 or A17Q_RS05855 or WP_000786563.1 or A17Q_RS08620 or A17Q_RS08070 or A17Q_RS00180)

4. anthranilate synthase (ANS), EC 4.1.3.27
   chorismate + L-glutamine => anthranilate + L-glutamate + H+ + Pyruvate  (cytosol)
   Genes: 1181772.3.1435_1.peg or 1181772.3.2153_1.peg

5. anthranilate phosphoribosyltransferase (ANPRT), EC 2.4.2.18
   anthranilate + 5-Phospho-alpha-D-ribose 1-diphosphate => Diphosphate + N-(5-Phospho-D-ribosyl)anthranilate  (cytosol)
   Genes: 1181772.3.1434_5.peg

6. phosphoribosylanthranilate isomerase (PRAI), EC 5.3.1.24
   N-(5-Phospho-D-ribosyl)anthranilate <=> 1-(2-Carboxyphenylamino)-1-deoxy-D-ribulose 5-phosphate  (cytosol)
   Genes: 1181772.3.1433_9_6.peg

7. indole-3-glycerol-phosphate synthase (IGPS), EC 4.1.1.48
   1-(2-Carboxyphenylamino)-1-deoxy-D-ribulose 5-phosphate + H+ => C-(3-Indolyl)-glycerol 3-phosphate + CO2 + H2O  (cytosol)
   Genes: 1181772.3.1433_9_6.peg

8. tryptophan synthase (indoleglycerol phosphate) (TRPS1), EC 4.2.1.20
   C-(3-Indolyl)-glycerol 3-phosphate + L-serine => Glyceraldehyde 3-phosphate + H2O + L-tryptophan  (cytosol)
   Genes: 1181772.3.1431_10.peg or 1181772.3.1432_11.peg

9. (1S,2R)-1-C-(indol-3-yl)glycerol 3-phosphate (TRPS3r), EC 4.2.1.20
   C-(3-Indolyl)-glycerol 3-phosphate <=> Glyceraldehyde 3-phosphate + Indole  (cytosol)
   Genes: (A17Q_RS13635 and A17Q_RS13640) or A17Q_RS18360

10. tryptophan synthase (indole) (TRPS2), EC 4.2.1.122, 4.2.1.20
   Indole + L-serine => H2O + L-tryptophan  (cytosol)
   Genes: (A17Q_RS13635 and A17Q_RS13640) or A17Q_RS18360

11. L-Tryptophan Decarboxy-Lyase (LTDCL), EC 4.1.1.28
   H+ + L-tryptophan => CO2 + Tryptamine  (cytosol)
   Genes: WP_001005579.1 or A17Q_RS21155

12. Tryptophan 2-monooxygenase (L_TRPCOO), EC 1.13.12.3
   O2 + L-tryptophan => CO2 + H2O + Indole-3-acetamide  (cytosol)

13. Tryptophanase (L-tryptophan) irreversible (TRPAS2i)
   H2O + L-tryptophan => Indole + Ammonium + Pyruvate  (cytosol)

14. anthranilate synthase 2 (ANS2), EC 4.1.3.27
   chorismate + Ammonium => anthranilate + H2O + H+ + Pyruvate  (cytosol)
   Genes: (A17Q_RS13620 and A17Q_RS13625) or (A17Q_RS18470 or WP_000052186.1)

15. 5-(2-Formylethyl)-4,6-dihydroxypicolinate: NADP+ Oxidoreductase (FEDHPNTOR)
   5-(beta-Formylethyl)-4,6-dihydroxypicolinate + H2O + NADP+ <=> 5-(beta-Carboxyethyl)-4,6-dihydroxypicolinate + 2 H+ + NADPH  (cytosol)
   Genes: WP_000799949.1 or WP_001289179.1 or A17Q_RS02420

16. 5-(2-Formylethyl)-4,6-dihydroxypicolinate: NAD+ Oxidoreductase (FEDHPOR)
   5-(beta-Formylethyl)-4,6-dihydroxypicolinate + H2O + NAD+ <=> 5-(beta-Carboxyethyl)-4,6-dihydroxypicolinate + 2 H+ + NADH  (cytosol)
   Genes: WP_001289179.1 or A17Q_RS02420 or WP_000799949.1

17. Catalase (HMR_4227), EC 1.11.1.6
   2 3-hydroxyanthranilate + 4 O2 => Cinnavalininate + 2 Hydrogen peroxide + 4 H+ + 2 superoxide  (cytosol)
   Genes: A17Q_RS21220 or A17Q_RS11570

18. Picolinic Acid Decarboxylase (PCLAD), EC 4.1.1.45
   cis,cis-2-amino-3-(3-oxoprop-1-enyl)but-2-enedioate + H+ => 2-aminomuconate 6-semialdehyde(1-) + CO2  (cytosol)
   Genes: WP_001304925.1

Genes: A17Q_RS21155, WP_001005579.1, A17Q_RS00180, WP_000438745.1, A17Q_RS08070, WP_000531944.1, WP_000656011.1, A17Q_RS05855, WP_000786563.1, A17Q_RS08620, 1181772.3.1434_5.peg, 1181772.3.1435_1.peg, 1181772.3.2153_1.peg, A17Q_RS13620, A17Q_RS13625, A17Q_RS18470, WP_000052186.1, WP_000799949.1, WP_001289179.1, A17Q_RS02420, A17Q_RS21220, A17Q_RS11570, 1181772.3.1433_9_6.peg, WP_001304925.1, 1181772.3.1431_10.peg, 1181772.3.1432_11.peg, A17Q_RS13635, A17Q_RS13640, A17Q_RS18360